Pathway: O-Antigen nucleotide sugar biosynthesis - Streptococcus sp. KHUD_010
KEGG pathway stkh00541
Organism: Streptococcus sp. KHUD_010 (Prokaryotes > Bacteria > Bacilli > Streptococcus)
Genes are placed on KEGG's reference pathway by orthology. The organism may not use every step.
Only part of this genome's gene assignments is listed here.
Class: Metabolism > Glycan biosynthesis and metabolism

Reactions
  dTDP-glucose => dTDP-4-oxo-6-deoxy-D-glucose. dTDP-glucose <=> dTDP-4-oxo-6-deoxy-D-glucose + H2O (R06513, EC 4.2.1.46). Catalysed by dTDP-glucose 4,6-dehydratase: rfbB (ABKA15_05945).
  N-Acetyl-alpha-D-glucosamine 1-phosphate => UDP-N-acetyl-alpha-D-glucosamine. UTP + N-Acetyl-alpha-D-glucosamine 1-phosphate <=> Diphosphate + UDP-N-acetyl-alpha-D-glucosamine (R00416, EC 2.7.7.23). Catalysed by bifunctional UDP-N-acetylglucosamine pyrophosphorylase / glucosamine-1-phosphate N-acetyltransferase: glmU (ABKA15_06575).
